A KEGG organism pathway
Organism: Methylobacterium sp. NI91 (Prokaryotes > Bacteria > Alphaproteobacteria > Methylobacterium)
Projected from a reference pathway through KEGG orthologs, so not all of it need apply to this organism.

[Reactions]
  (2E)-5-Methylhexa-2,4-dienoyl-CoA => 3-Hydroxy-5-methylhex-4-enoyl-CoA. (2E)-5-Methylhexa-2,4-dienoyl-CoA + H2O <=> 3-Hydroxy-5-methylhex-4-enoyl-CoA (R08093, EC 4.2.1.17). Catalysed by 3-hydroxyacyl-CoA dehydrogenase / enoyl-CoA hydratase / 3-hydroxybutyryl-CoA epimerase: GU700_14965.
  3-Hydroxy-5-methylhex-4-enoyl-CoA => 5-Methyl-3-oxo-4-hexenoyl-CoA. 3-Hydroxy-5-methylhex-4-enoyl-CoA + NAD+ <=> 5-Methyl-3-oxo-4-hexenoyl-CoA + NADH + H+ (R08094, EC 1.1.1.35). Catalysed by 3-hydroxyacyl-CoA dehydrogenase / enoyl-CoA hydratase / 3-hydroxybutyryl-CoA epimerase: GU700_14965.
  cis-2-Methyl-5-isopropylhexa-2,5-dienoyl-CoA => 3-Hydroxy-2,6-dimethyl-5-methylene-heptanoyl-CoA. cis-2-Methyl-5-isopropylhexa-2,5-dienoyl-CoA + H2O <=> 3-Hydroxy-2,6-dimethyl-5-methylene-heptanoyl-CoA (R06411, EC 4.2.1.17). Catalysed by 3-hydroxyacyl-CoA dehydrogenase / enoyl-CoA hydratase / 3-hydroxybutyryl-CoA epimerase: GU700_14965.
  trans-2-Methyl-5-isopropylhexa-2,5-dienoyl-CoA => 3-Hydroxy-2,6-dimethyl-5-methylene-heptanoyl-CoA. trans-2-Methyl-5-isopropylhexa-2,5-dienoyl-CoA + H2O <=> 3-Hydroxy-2,6-dimethyl-5-methylene-heptanoyl-CoA (R06412, EC 4.2.1.17). Catalysed by 3-hydroxyacyl-CoA dehydrogenase / enoyl-CoA hydratase / 3-hydroxybutyryl-CoA epimerase: GU700_14965.
  Links (R)-(+)-Citronellal and Citronellate. (R)-(+)-Citronellal + NAD+ + H2O <=> Citronellate + NADH + H+ (R08087, EC 1.2.1.-). Catalysed by citronellol/citronellal dehydrogenase: GU700_17435.
  Links (S)-(-)-Citronellal and Citronellate. (S)-(-)-Citronellal + NAD+ + H2O <=> Citronellate + NADH + H+ (R08096, EC 1.2.1.-). Catalysed by citronellol/citronellal dehydrogenase: GU700_17435.
  Links beta-Citronellol and (R)-(+)-Citronellal. beta-Citronellol + NAD+ <=> (R)-(+)-Citronellal + NADH + H+ (R10125, EC 1.1.1.-). Catalysed by citronellol/citronellal dehydrogenase: GU700_17435.
  Links (-)-Citronellol and (S)-(-)-Citronellal. (-)-Citronellol + NAD+ <=> (S)-(-)-Citronellal + NADH + H+ (R10126, EC 1.1.1.-). Catalysed by citronellol/citronellal dehydrogenase: GU700_17435.

The pathway described above: Pinene, camphor and geraniol degradation - Methylobacterium sp. NI91
KEGG pathway meni00907
Class: Metabolism > Metabolism of terpenoids and polyketides
